Propanoate metabolism in Cutibacterium granulosum TM11
Subsystem of AGORA2 Cutibacterium granulosum TM11, a genome-scale metabolic model of Cutibacterium granulosum TM11, version 2.01. It holds 5 reactions and 3 genes.

- Acetoacetate + ATP + Coenzyme A => Acetoacetyl-CoA + AMP + Diphosphate in the cytosol. Acetoacetyl Coenzyme A:Acetate Coa-Transferase (EC 6.2.1.16), encoded by (H640_RS09730 or H640_RS04485) and unknown gene. Rhea 16120; KEGG R01357; MetaNetX MNXR95136.
- Succinyl-CoA <=> (R)-methylmalonyl-CoA(5-) in the cytosol. Methylmalonyl-CoA mutase (EC 5.4.99.2), encoded by H640_RS06895. MetaNetX MNXR3604.
- (R)-methylmalonyl-CoA(5-) <=> (S)-methylmalonyl-CoA(5-) in the cytosol. methylmalonyl-CoA epimerase (EC 5.1.99.1), no gene assigned. MetaNetX MNXR83385.
- hydrogenphosphate + Propanoyl-CoA => Coenzyme A + Propanoyl phosphate in the cytosol. Phosphate acetyltransferase (EC 2.3.1.8), no gene assigned. MetaNetX MNXR4501.
- ADP + Propanoyl phosphate <=> ATP + Propionate in the cytosol. Propionate kinase (EC 2.7.2.1), no gene assigned. MetaNetX MNXR4375.